De Novo Triacylglycerol Biosynthesis TG(i-24:0/13:0/12:0) (SMP0165762)

Organism: Bos taurus
Category: Metabolite Pathway / Metabolic
Propagated by homology from SMP0042509

Description
A triglyceride (TG, triacylglycerol, TAG, or triacylglyceride) is an ester derived from glycerol and three fatty acids. Triglycerides are the main constituents of body fat in humans and other animals, as well as vegetable fat. They are also present in the blood to enable the bidirectional transference of adipose fat and blood glucose from the liver, and are a major component of human skin oils. (Wikipedia) De novo biosynthesis of triglycerides is also known as the phosphatidic acid pathway, and it is mainly associated with the liver and adipose tissue. All membrane-localized enzymes are coloured dark green in the image. First, dihydroxyacetone phosphate (or glycerone phosphate) from glycolysis is used by the cytosolic enzyme glycerol-3-phosphate dehydrogenase [NAD(+)] to synthesize sn-glycerol 3-phosphate. Second, the mitochondrial outer membrane enzyme glycerol-3-phosphate acyltransferase esterifies an acyl-group to the sn-1 position of sn-glycerol 3-phosphate to form 1-acyl-sn-glycerol 3-phosphate (lysophosphatidic acid or LPA). The next three steps are localized to the endoplasmic reticulum membrane. The enzyme 1-acyl-sn-glycerol-3-phosphate acyltransferase converts LPA into phosphatidic acid (1,2-diacyl-sn-glycerol 3-phosphate) by esterifying an acyl-group to the sn-2 position of the glycerol backbone. Next, magnesium-dependent phosphatidate phosphatase catalyzes the conversion of phosphatidic acid into diacylglycerol. Last, the enzyme diacylglycerol O-acyltransferase synthesizes triacylglycerol from diacylglycerol and a fatty acyl-CoA.

Reactions among these elements
1. Dihydroxyacetone phosphate + NADH => Glycerol 3-phosphate + NAD; catalysed by Glycerol-3-phosphate dehydrogenase [NAD(+)], cytoplasmic (GPD1)
2. Isotetracosanoyl-CoA + Glycerol 3-phosphate => Coenzyme A + LysoPA(i-24:0/0:0); catalysed by Glycerol-3-phosphate acyltransferase (GNPAT)
3. LysoPA(i-24:0/0:0) + Tridecanoyl-CoA => Coenzyme A + PA(i-24:0/13:0); catalysed by 1-Acyl-sn-glycerol-3-phosphate acyltransferase (AGPAT1)
4. PA(i-24:0/13:0) + Water => DG(i-24:0/13:0/0:0) + Phosphate; catalysed by Phosphatidate phosphatase
5. DG(i-24:0/13:0/0:0) + Lauroyl-CoA => TG(i-24:0/13:0/12:0) + Coenzyme A; catalysed by Diacylglycerol O-acyltransferase

Proteins
Glycerol-3-phosphate dehydrogenase [NAD(+)], cytoplasmic (GPD1, Q5EA88)

Metabolites
Coenzyme A; DG(i-24:0/13:0/0:0); Dihydroxyacetone phosphate; Glycerol 3-phosphate; Hydrogen Ion; Isotetracosanoyl-CoA; Lauroyl-CoA; LysoPA(i-24:0/0:0); NAD; NADH; PA(i-24:0/13:0); Phosphate; TG(i-24:0/13:0/12:0); Tridecanoyl-CoA; Water

References
PMID 16305752, PMID 16276094, PMID 11860120, PMID 19393038, PMID 11827942, PMID 12077321